Glycerophospholipid metabolism in Escherichia coli 3 2608 (part 2 of 2)
Subsystem of AGORA2 Escherichia coli 3 2608, a genome-scale metabolic model of Escherichia coli 3 2608, version 2.01. It holds 203 reactions and 74 genes.

105. isotetradecanoyl-1-acylglycerol-3-phosphate O-acyltransferase (ACOAAGPATI14), EC 2.3.1.51
   1-isotetradecanoyl-sn-glycerol 3-phosphate (12-methyl-tridecanoyl, iso-C14) + fa1coa,Iso-C14:0 CoA Isotetradecanoyl-CoA => Coenzyme A + proton + 1,2-diisotetradecanoyl-sn-glycerol 3-phosphate (12-methyl-tridecanoyl, iso-C14)  (cytosol)
   Genes: WP_001162818.1 or EC32608_RS12665 or WP_000965712.1

106. isotetradecanoyl-phosphatidate cytidylyltransferase (DASYNI14), EC 2.7.7.41
   CTP + proton + 1,2-diisotetradecanoyl-sn-glycerol 3-phosphate (12-methyl-tridecanoyl, iso-C14) => CDP-1,2-diisotetradecanoylglycerol (12-methyl-tridecanoyl, iso-C14) + Diphosphate  (cytosol)
   Genes: EC32608_RS21835 or WP_000922446.1 or EC32608_RS04665

107. isotetradecanoyl-CDPdiacylglycerolsn-glycerol-3-phosphate 3-phosphatidyltransferase (PGSAI14), EC 2.7.8.5
   CDP-1,2-diisotetradecanoylglycerol (12-methyl-tridecanoyl, iso-C14) + Glycerol 3-phosphate => CMP + proton + Phosphatidylglycerophosphate (12-methyltridecanoyl, iso-C14)  (cytosol)
   Genes: WP_001160189.1 or EC32608_RS21840 or EC32608_RS00485

108. isotetradecanoyl-Phosphatidylglycerophosphate phosphohydrolase (PGPPI14), EC 3.1.3.27
   Water + Phosphatidylglycerophosphate (12-methyltridecanoyl, iso-C14) => Phosphatidylglycerol (12-methyltridecanoyl, iso-C14) + hydrogenphosphate  (cytosol)
   Genes: (WP_000154044.1 or EC32608_RS03545) or (WP_001256538.1 or EC32608_RS22325)

109. isotetradecanoyl-CDPdiacylglycerol-serine O-phosphatidyltransferase (PSSAI14), EC 2.7.8.8
   CDP-1,2-diisotetradecanoylglycerol (12-methyl-tridecanoyl, iso-C14) + L-serine => CMP + proton + Phosphatidylserine (12-methyl-tridecanoyl, iso-C14)  (cytosol)
   Genes: EC32608_RS15635

110. isotetradecanoyl-phosphatidylserine decarboxylase (PSDI14), EC 4.1.1.65
   proton + Phosphatidylserine (12-methyl-tridecanoyl, iso-C14) => Carbon dioxide + Phosphatidylethanolamine (12-methyl-tridecanoyl, iso-C14)  (cytosol)
   Genes: EC32608_RS06640

111. isopentadecanoyl-glycerol-3-phosphate O-acyltransferase (G3PATI15), EC 2.3.1.15
   Glycerol 3-phosphate + proton + fa3coa,Iso-C15:0 CoA Isopentadecanoyl-CoA => 1-isopentadecanoyl-sn-glycerol 3-phosphate (13-methyl-tetradecanoyl, iso-C15) + Coenzyme A  (cytosol)
   Genes: (WP_001272796.1 or EC32608_RS07555) or (EC32608_RS24335 and EC32608_RS12490)

112. isopentadecanoyl-1-acylglycerol-3-phosphate O-acyltransferase (ACOAAGPATI15), EC 2.3.1.51
   1-isopentadecanoyl-sn-glycerol 3-phosphate (13-methyl-tetradecanoyl, iso-C15) + fa3coa,Iso-C15:0 CoA Isopentadecanoyl-CoA => Coenzyme A + proton + 1,2-diisopentadecanoyl-sn-glycerol 3-phosphate (13-methyl-tetradecanoyl, iso-C15)  (cytosol)
   Genes: WP_001162818.1 or EC32608_RS12665 or WP_000965712.1

113. isopentadecanoyl-phosphatidate cytidylyltransferase (DASYNI15), EC 2.7.7.41
   CTP + proton + 1,2-diisopentadecanoyl-sn-glycerol 3-phosphate (13-methyl-tetradecanoyl, iso-C15) => CDP-1,2-diisopentadecanoylglycerol (13-methyl-tetradecanoyl, iso-C15) + Diphosphate  (cytosol)
   Genes: EC32608_RS21835 or EC32608_RS04665 or WP_000922446.1

114. isopentadecanoyl-CDPdiacylglycerolsn-glycerol-3-phosphate 3-phosphatidyltransferase (PGSAI15), EC 2.7.8.5
   CDP-1,2-diisopentadecanoylglycerol (13-methyl-tetradecanoyl, iso-C15) + Glycerol 3-phosphate => CMP + proton + Phosphatidylglycerophosphate (13-methyltetradecanoyl, iso-C15)  (cytosol)
   Genes: WP_001160189.1 or EC32608_RS00485 or EC32608_RS21840

115. isopentadecanoyl-Phosphatidylglycerophosphate phosphohydrolase (PGPPI15), EC 3.1.3.27
   Water + Phosphatidylglycerophosphate (13-methyltetradecanoyl, iso-C15) => Phosphatidylglycerol (13-methyltetradecanoyl, iso-C15) + hydrogenphosphate  (cytosol)
   Genes: (WP_000154044.1 or EC32608_RS03545) or (WP_001256538.1 or EC32608_RS22325)

116. isopentadecanoyl-CDPdiacylglycerol-serine O-phosphatidyltransferase (PSSAI15), EC 2.7.8.8
   CDP-1,2-diisopentadecanoylglycerol (13-methyl-tetradecanoyl, iso-C15) + L-serine => CMP + proton + Phosphatidylserine (13-methyl-tetradecanoyl, iso-C15)  (cytosol)
   Genes: EC32608_RS15635

117. isopentadecanoyl-phosphatidylserine decarboxylase (PSDI15), EC 4.1.1.65
   proton + Phosphatidylserine (13-methyl-tetradecanoyl, iso-C15) => Carbon dioxide + Phosphatidylethanolamine (13-methyl-tetradecanoyl, iso-C15)  (cytosol)
   Genes: EC32608_RS06640

118. isohexadecanoyl-glycerol-3-phosphate O-acyltransferase (G3PATI16), EC 2.3.1.15
   Glycerol 3-phosphate + proton + fa6coa,Iso-C16:0 CoA Isohexadecanoyl-CoA => 1-isohexadecanoyl-sn-glycerol 3-phosphate (14-methyl-pentadecanoyl, iso-C16) + Coenzyme A  (cytosol)
   Genes: (EC32608_RS07555 or WP_001272796.1) or (EC32608_RS24335 and EC32608_RS12490)

119. isohexadecanoyl-1-acylglycerol-3-phosphate O-acyltransferase (ACOAAGPATI16), EC 2.3.1.51
   1-isohexadecanoyl-sn-glycerol 3-phosphate (14-methyl-pentadecanoyl, iso-C16) + fa6coa,Iso-C16:0 CoA Isohexadecanoyl-CoA => Coenzyme A + proton + 1,2-diisohexadecanoyl-sn-glycerol 3-phosphate (14-methyl-pentadecanoyl, iso-C16)  (cytosol)
   Genes: EC32608_RS12665 or WP_001162818.1 or WP_000965712.1

120. isohexadecanoyl-phosphatidate cytidylyltransferase (DASYNI16), EC 2.7.7.41
   CTP + proton + 1,2-diisohexadecanoyl-sn-glycerol 3-phosphate (14-methyl-pentadecanoyl, iso-C16) => CDP-1,2-diisohexadecanoylglycerol (14-methyl-pentadecanoyl, iso-C16) + Diphosphate  (cytosol)
   Genes: EC32608_RS21835 or WP_000922446.1 or EC32608_RS04665

121. isohexadecanoyl-CDPdiacylglycerolsn-glycerol-3-phosphate 3-phosphatidyltransferase (PGSAI16), EC 2.7.8.5
   CDP-1,2-diisohexadecanoylglycerol (14-methyl-pentadecanoyl, iso-C16) + Glycerol 3-phosphate => CMP + proton + Phosphatidylglycerophosphate (14-methylpentadecanoyl, iso-C16)  (cytosol)
   Genes: WP_001160189.1 or EC32608_RS00485 or EC32608_RS21840

122. isohexadecanoyl-Phosphatidylglycerophosphate phosphohydrolase (PGPPI16), EC 3.1.3.27
   Water + Phosphatidylglycerophosphate (14-methylpentadecanoyl, iso-C16) => Phosphatidylglycerol (14-methylpentadecanoyl, iso-C16) + hydrogenphosphate  (cytosol)
   Genes: (EC32608_RS03545 or WP_000154044.1) or (WP_001256538.1 or EC32608_RS22325)

123. isohexadecanoyl-CDPdiacylglycerol-serine O-phosphatidyltransferase (PSSAI16), EC 2.7.8.8
   CDP-1,2-diisohexadecanoylglycerol (14-methyl-pentadecanoyl, iso-C16) + L-serine => CMP + proton + Phosphatidylserine (14-methyl-pentadecanoyl, iso-C16)  (cytosol)
   Genes: EC32608_RS15635

124. isohexadecanoyl-phosphatidylserine decarboxylase (PSDI16), EC 4.1.1.65
   proton + Phosphatidylserine (14-methyl-pentadecanoyl, iso-C16) => Carbon dioxide + Phosphatidylethanolamine (14-methyl-pentadecanoyl, iso-C16)  (cytosol)
   Genes: EC32608_RS06640

125. isoheptadecanoyl-glycerol-3-phosphate O-acyltransferase (G3PATI17), EC 2.3.1.15
   Glycerol 3-phosphate + fa11coa, Iso-C17:0 CoA Isoheptadecanoyl-CoA => 1-isoheptadecanoyl-sn-glycerol 3-phosphate (15-methyl-hexadecanoyl, iso-C17) + Coenzyme A  (cytosol)
   Genes: (EC32608_RS07555 or WP_001272796.1) or (EC32608_RS24335 and EC32608_RS12490)

126. isoheptadecanoyl-1-acylglycerol-3-phosphate O-acyltransferase (ACOAAGPATI17), EC 2.3.1.51
   1-isoheptadecanoyl-sn-glycerol 3-phosphate (15-methyl-hexadecanoyl, iso-C17) + fa11coa, Iso-C17:0 CoA Isoheptadecanoyl-CoA => Coenzyme A + 1,2-diisoheptadecanoyl-sn-glycerol 3-phosphate (15-methyl-hexadecanoyl, iso-C17)  (cytosol)
   Genes: WP_000965712.1 or EC32608_RS12665 or WP_001162818.1

127. isoheptadecanoyl-phosphatidate cytidylyltransferase (DASYNI17), EC 2.7.7.41
   CTP + proton + 1,2-diisoheptadecanoyl-sn-glycerol 3-phosphate (15-methyl-hexadecanoyl, iso-C17) => CDP-1,2-diisoheptadecanoylglycerol (15-methyl-hexadecanoyl, iso-C17) + Diphosphate  (cytosol)
   Genes: WP_000922446.1 or EC32608_RS04665 or EC32608_RS21835

128. isoheptadecanoyl-CDPdiacylglycerolsn-glycerol-3-phosphate 3-phosphatidyltransferase (PGSAI17), EC 2.7.8.5
   CDP-1,2-diisoheptadecanoylglycerol (15-methyl-hexadecanoyl, iso-C17) + Glycerol 3-phosphate => CMP + proton + Phosphatidylglycerophosphate (15-methyl-hexadecanoyl, iso-C17)  (cytosol)
   Genes: EC32608_RS00485 or EC32608_RS21840 or WP_001160189.1

129. isoheptadecanoyl-Phosphatidylglycerophosphate phosphohydrolase (PGPPI17), EC 3.1.3.27
   Water + Phosphatidylglycerophosphate (15-methyl-hexadecanoyl, iso-C17) => Phosphatidylglycerol (15-methyl-hexadecanoyl, iso-C17) + hydrogenphosphate  (cytosol)
   Genes: (WP_000154044.1 or EC32608_RS03545) or (EC32608_RS22325 or WP_001256538.1)

130. isoheptadecanoyl-CDPdiacylglycerol-serine O-phosphatidyltransferase (PSSAI17), EC 2.7.8.8
   CDP-1,2-diisoheptadecanoylglycerol (15-methyl-hexadecanoyl, iso-C17) + L-serine => CMP + proton + Phosphatidylserine (15-methyl-hexadecanoyl, iso-C17)  (cytosol)
   Genes: EC32608_RS15635

131. isoheptadecanoyl-phosphatidylserine decarboxylase (PSDI17), EC 4.1.1.65
   proton + Phosphatidylserine (15-methyl-hexadecanoyl, iso-C17) => Carbon dioxide + Phosphatidylethanolamine (15-methyl-hexadecanoyl, iso-C17)  (cytosol)
   Genes: EC32608_RS06640

132. Glycerol-3-Phosphate Dehydrogenase (NAD) (G3PD1), EC 1.1.1.94
   Glycerol 3-phosphate + Nicotinamide adenine dinucleotide <=> Dihydroxyacetone phosphate + proton + Nicotinamide adenine dinucleotide - reduced  (cytosol)
   Genes: EC32608_RS09775 or EC32608_RS09775

133. Alkaline Phosphatase (ALKP), EC 3.1.3.1
   Dihydroxyacetone phosphate + Water => glycerone + hydrogenphosphate  (cytosol)
   Genes: (WP_000814412.1 or EC32608_RS03710) or WP_000114234.1

134. Acyl-CoA:glycerone-phosphate O-acyltransferase (GPOAT)
   Acyl coenzyme A + Dihydroxyacetone phosphate <=> 1-acylglycerone 3-phosphate(2-) + Coenzyme A + proton  (cytosol)
   Genes: WP_001122789.1 or EC32608_RS07725

135. glycerol-3-phosphate dehydrogenase (NADP) (G3PD2), EC 1.1.1.94
   Glycerol 3-phosphate + Nicotinamide adenine dinucleotide phosphate => Dihydroxyacetone phosphate + proton + Nicotinamide adenine dinucleotide phosphate - reduced  (cytosol)
   Genes: EC32608_RS09775 or EC32608_RS09775

136. glycerol-3-phosphate dehydrogenase (ubiquinone-8) (G3PD5), EC 1.1.99.5
   Glycerol 3-phosphate + Ubiquinone-8 => Dihydroxyacetone phosphate + Ubiquinol-8  (cytosol)
   Genes: WP_000448139.1

137. glycerol-3-phosphate dehydrogenase (menaquinone-8) (G3PD6), EC 1.1.99.5
   Glycerol 3-phosphate + Menaquinone 8 => Dihydroxyacetone phosphate + Menaquinol 8  (cytosol)
   Genes: EC32608_RS10785 or ((EC32608_RS17200 or WP_000857249.1) and (WP_001209921.1 or EC32608_RS17195))

138. glycerol-3-phosphate dehydrogenase (demethylmenaquinone-8) (G3PD7), EC 1.1.99.5
   2-Demethylmenaquinone 8 + Glycerol 3-phosphate => 2-Demethylmenaquinol 8 + Dihydroxyacetone phosphate  (cytosol)
   Genes: EC32608_RS10785 or ((EC32608_RS17200 or WP_000857249.1) and (WP_001209921.1 or EC32608_RS17195))

139. glycerol 3 phosphate dehydrogenase FAD irreversible (G3PD8i)
   Flavin adenine dinucleotide oxidized + Glycerol 3-phosphate => Dihydroxyacetone phosphate + Flavin adenine dinucleotide reduced  (cytosol)
   Genes: (EC32608_RS17195 or WP_001209921.1) or EC32608_RS10785 or (WP_000857249.1 or EC32608_RS17200) or WP_000448139.1

140. Phosphatidylserine syntase (n-C14:0) (PSSA140), EC 2.7.8.8
   CDP-1,2-ditetradecanoylglycerol + L-serine => CMP + proton + phosphatidylserine (ditetradecanoyl, n-C14:0)  (cytosol)
   Genes: EC32608_RS15635

141. Phosphatidylserine decarboxylase (n-C14:0) (PSD140), EC 4.1.1.65
   proton + phosphatidylserine (ditetradecanoyl, n-C14:0) => Carbon dioxide + phosphatidylethanolamine (ditetradecanoyl, n-C14:0)  (cytosol)
   Genes: EC32608_RS06640

142. N-Acyl-L-amino-acid amidohydrolase (ALAAH)
   N-Acyl-L-amino acid + Water <=> R total + proton + L-2-Amino acid  (cytosol)
   Genes: WP_001277801.1

143. 6-carboxyhexanoate-CoA ligase (CHCOAL), EC 6.2.1.14
   ATP + Coenzyme A + Pimelate => AMP + Pimeloyl-CoA + Diphosphate  (cytosol)

144. diacylglycerol kinase (n-C12:0) (DAGK120), EC 2.7.1.107
   1,2-Diacyl-sn-glycerol (didodecanoyl, n-C12:0) + ATP => ADP + proton + 1,2-didodecanoyl-sn-glycerol 3-phosphate  (cytosol)
   Genes: EC32608_RS07550 or EC32608_RS23675 or WP_000002907.1 or WP_000024297.1

145. diacylglycerol kinase (n-C14:0) (DAGK140), EC 2.7.1.107
   1,2-Diacyl-sn-glycerol (ditetradecanoyl, n-C14:0) + ATP => ADP + proton + 1,2-ditetradecanoyl-sn-glycerol 3-phosphate  (cytosol)
   Genes: EC32608_RS07550 or WP_000024297.1 or EC32608_RS23675 or WP_000002907.1

146. diacylglycerol kinase (n-C14:1) (DAGK141), EC 2.7.1.107
   1,2-Diacyl-sn-glycerol (ditetradec-7-enoyl, n-C14:1) + ATP => ADP + proton + 1,2-ditetradec-7-enoyl-sn-glycerol 3-phosphate  (cytosol)
   Genes: EC32608_RS07550 or EC32608_RS23675 or WP_000002907.1 or WP_000024297.1

147. diacylglycerol kinase (n-C16:0) (DAGK160), EC 2.7.1.107
   1,2-Diacyl-sn-glycerol (dihexadecanoyl, n-C16:0) + ATP => ADP + proton + 1,2-dihexadecanoyl-sn-glycerol 3-phosphate  (cytosol)
   Genes: EC32608_RS07550 or WP_000002907.1 or EC32608_RS23675 or WP_000024297.1

148. diacylglycerol kinase (n-C16:1) (DAGK161), EC 2.7.1.107
   1,2-Diacyl-sn-glycerol (dihexadec-9-enoyl, n-C16:1) + ATP => ADP + proton + 1,2-dihexadec-9-enoyl-sn-glycerol 3-phosphate  (cytosol)
   Genes: WP_000002907.1 or EC32608_RS23675 or WP_000024297.1 or EC32608_RS07550

149. diacylglycerol kinase (n-C18:0) (DAGK180), EC 2.7.1.107
   1,2-Diacyl-sn-glycerol (dioctadecanoyl, n-C18:0) + ATP => ADP + proton + 1,2-dioctadecanoyl-sn-glycerol 3-phosphate  (cytosol)
   Genes: WP_000024297.1 or WP_000002907.1 or EC32608_RS23675 or EC32608_RS07550

150. diacylglycerol kinase (n-C18:1) (DAGK181), EC 2.7.1.107
   1,2-Diacyl-sn-glycerol (dioctadec-11-enoyl, n-C18:1) + ATP => ADP + proton + 1,2-dioctadec-11-enoyl-sn-glycerol 3-phosphate  (cytosol)
   Genes: EC32608_RS07550 or WP_000024297.1 or EC32608_RS23675 or WP_000002907.1

151. Ethanolamine-Phosphate Cytidylyltransferase (EPCTX), EC 2.7.7.14
   (2-Aminoethyl)phosphonate + CTP + proton => CMP-2-aminoethylphosphonate + Diphosphate  (cytosol)
   Genes: EC32608_RS02325

152. Glycerophosphodiester Phosphodiesterase (Glycerophosphocholine) (GPDDA1), EC 3.1.4.2, 3.1.4.46
   sn-Glycero-3-phosphocholine + Water => Choline + Glycerol 3-phosphate + proton  (cytosol)
   Genes: (EC32608_RS10660 or WP_000768973.1 or WP_000073590.1) or EC32608_RS17210

153. Choline dehydrogenase (NADP) (CHOLDH)
   Choline + Nicotinamide adenine dinucleotide phosphate <=> betaine aldehyde + proton + Nicotinamide adenine dinucleotide phosphate - reduced  (cytosol)
   Genes: WP_000855625.1 or EC32608_RS03985 or WP_000737339.1 or EC32608_RS06100 or EC32608_RS09880 or EC32608_RS21510 or EC32608_RS22730

154. Phosphatidylcholine:Sterol O-Acyltransferase (HMR_0634), EC 2.3.1.43
   cholesterol + Phosphatidylcholine => lysophosphatidylcholine + cholesterol ester  (cytosol)
   Genes: EC32608_RS01440 or WP_000118827.1 or WP_000524972.1

155. Lysolecithin 2,3-acylmutase (LPCHOL23AM)
   2-Acyl-Sn-Glycero-3-Phosphocholine <=> lysophosphatidylcholine  (cytosol)
   Genes: WP_000071134.1 or EC32608_RS11900

156. anteisoheptadecanoyl-Diacylglycerol kinase (IAHDGK), EC 2.7.1.107
   1,2-Dianteisoheptadecanoyl-sn-glycerol + ATP => ADP + proton + 1,2-dianteisoheptadecanoyl-sn-glycerol 3-phosphate (14-methyl-hexadecanoyl, anteiso-C17)  (cytosol)
   Genes: EC32608_RS07550 or WP_000024297.1 or WP_000002907.1 or EC32608_RS23675

157. anteisopentadecanoyl-Diacylglycerol kinase (IAPDGK), EC 2.7.1.107
   1,2-Dianteisopentadecanoyl-sn-glycerol + ATP => ADP + proton + 1,2-dianteisopentadecanoyl-sn-glycerol 3-phosphate (12-methyl-tetradecanoyl, anteiso-C15)  (cytosol)
   Genes: WP_000024297.1 or WP_000002907.1 or EC32608_RS23675 or EC32608_RS07550

158. isoheptadecanoyl-Diacylglycerol kinase (IHDGK), EC 2.7.1.107
   1,2-Diisoheptadecanoyl-sn-glycerol + ATP => ADP + proton + 1,2-diisoheptadecanoyl-sn-glycerol 3-phosphate (15-methyl-hexadecanoyl, iso-C17)  (cytosol)
   Genes: WP_000024297.1 or WP_000002907.1 or EC32608_RS23675 or EC32608_RS07550

159. isohexadecanoyl-Diacylglycerol kinase (IHXDGK), EC 2.7.1.107
   1,2-Diisohexadecanoyl-sn-glycerol + ATP => ADP + proton + 1,2-diisohexadecanoyl-sn-glycerol 3-phosphate (14-methyl-pentadecanoyl, iso-C16)  (cytosol)
   Genes: WP_000002907.1 or EC32608_RS23675 or WP_000024297.1 or EC32608_RS07550

160. isopentadecanoyl-Diacylglycerol kinase (IPDGK), EC 2.7.1.107
   1,2-Diisopentadecanoyl-sn-glycerol + ATP => ADP + proton + 1,2-diisopentadecanoyl-sn-glycerol 3-phosphate (13-methyl-tetradecanoyl, iso-C15)  (cytosol)
   Genes: WP_000024297.1 or EC32608_RS23675 or WP_000002907.1 or EC32608_RS07550

161. isotetradecanoyl-Diacylglycerol kinase (ITDGK), EC 2.7.1.107
   1,2-Diisotetradecanoyl-sn-glycerol + ATP => ADP + proton + 1,2-diisotetradecanoyl-sn-glycerol 3-phosphate (12-methyl-tridecanoyl, iso-C14)  (cytosol)
   Genes: WP_000024297.1 or WP_000002907.1 or EC32608_RS23675 or EC32608_RS07550

162. Lysophospholipase L1 (2-acylglycerophosphoethanolamine, n-C12:0) (LPLIPAL1E120), EC 3.1.1.5
   1-Acyl-sn-glycero-3-phosphoethanolamine (n-C12:0) + Water => laurate + sn-Glycero-3-phosphoethanolamine + proton  (cytosol)
   Genes: WP_000487654.1 or EC32608_RS08695

163. Glycerophosphodiester phosphodiesterase (Glycerophosphoethanolamine) (GPDDA2), EC 3.1.4.46
   sn-Glycero-3-phosphoethanolamine + Water => Ethanolamine + Glycerol 3-phosphate + proton  (cytosol)
   Genes: (EC32608_RS10660 or WP_000768973.1 or WP_000073590.1) or EC32608_RS17210

164. Lysophospholipase L1 (2-acylglycerophosphoethanolamine, n-C14:0) (LPLIPAL1E140), EC 3.1.1.5
   1-Acyl-sn-glycero-3-phosphoethanolamine (n-C14:0) + Water => sn-Glycero-3-phosphoethanolamine + proton + tetradecanoate (n-C14:0)  (cytosol)
   Genes: EC32608_RS08695 or WP_000487654.1

165. Lysophospholipase L1 (2-acylglycerophosphoethanolamine, n-C14:1) (LPLIPAL1E141), EC 3.1.1.5
   1-Acyl-sn-glycero-3-phosphoethanolamine (n-C14:1) + Water => sn-Glycero-3-phosphoethanolamine + proton + tetradecenoate (n-C14:1)  (cytosol)
   Genes: EC32608_RS08695 or WP_000487654.1

166. Lysophospholipase L1 (2-acylglycerophosphoethanolamine, n-C16:0) (LPLIPAL1E160), EC 3.1.1.5
   1-Acyl-sn-glycero-3-phosphoethanolamine (n-C16:0) + Water => sn-Glycero-3-phosphoethanolamine + proton + Hexadecanoate (n-C16:0)  (cytosol)
   Genes: EC32608_RS08695 or WP_000487654.1

167. Lysophospholipase L1 (2-acylglycerophosphoethanolamine, n-C16:1) (LPLIPAL1E161), EC 3.1.1.5
   1-Acyl-sn-glycero-3-phosphoethanolamine (n-C16:1) + Water => sn-Glycero-3-phosphoethanolamine + proton + Hexadecenoate (n-C16:1)  (cytosol)
   Genes: EC32608_RS08695 or WP_000487654.1

168. Lysophospholipase L1 (2-acylglycerophosphoethanolamine, n-C18:0) (LPLIPAL1E180), EC 3.1.1.5
   1-Acyl-sn-glycero-3-phosphoethanolamine (n-C18:0) + Water => sn-Glycero-3-phosphoethanolamine + proton + octadecanoate (n-C18:0)  (cytosol)
   Genes: EC32608_RS08695 or WP_000487654.1

169. Lysophospholipase L1 (2-acylglycerophosphoethanolamine, n-C18:1) (LPLIPAL1E181), EC 3.1.1.5
   1-Acyl-sn-glycero-3-phosphoethanolamine (n-C18:1) + Water => sn-Glycero-3-phosphoethanolamine + proton + octadecenoate (n-C18:1)  (cytosol)
   Genes: EC32608_RS08695 or WP_000487654.1

170. Lysophospholipase L1 (2-acylglycerophosphoglycerol, n-C12:0) (LPLIPAL1G120), EC 3.1.1.5
   1-Acyl-sn-glycero-3-phosphoglycerol (n-C12:0) + Water => laurate + Glycerophosphoglycerol + proton  (cytosol)
   Genes: WP_000487654.1 or EC32608_RS08695

171. Glycerophosphodiester phosphodiesterase (Glycerophosphoglycerol) (GPDDA4), EC 3.1.4.46
   Glycerophosphoglycerol + Water => Glycerol 3-phosphate + Glycerol + proton  (cytosol)
   Genes: (EC32608_RS10660 or WP_000768973.1 or WP_000073590.1) or EC32608_RS17210

172. Lysophospholipase L1 (2-acylglycerophosphoglycerol, n-C14:0) (LPLIPAL1G140), EC 3.1.1.5
   1-Acyl-sn-glycero-3-phosphoglycerol (n-C14:0) + Water => Glycerophosphoglycerol + proton + tetradecanoate (n-C14:0)  (cytosol)
   Genes: EC32608_RS08695 or WP_000487654.1

173. Lysophospholipase L1 (2-acylglycerophosphoglycerol, n-C14:1) (LPLIPAL1G141), EC 3.1.1.5
   1-Acyl-sn-glycero-3-phosphoglycerol (n-C14:1) + Water => Glycerophosphoglycerol + proton + tetradecenoate (n-C14:1)  (cytosol)
   Genes: EC32608_RS08695 or WP_000487654.1

174. Lysophospholipase L1 (2-acylglycerophosphoglycerol, n-C16:0) (LPLIPAL1G160), EC 3.1.1.5
   1-Acyl-sn-glycero-3-phosphoglycerol (n-C16:0) + Water => Glycerophosphoglycerol + proton + Hexadecanoate (n-C16:0)  (cytosol)
   Genes: WP_000487654.1 or EC32608_RS08695

175. Lysophospholipase L1 (2-acylglycerophosphoglycerol, n-C16:1) (LPLIPAL1G161), EC 3.1.1.5
   1-Acyl-sn-glycero-3-phosphoglycerol (n-C16:1) + Water => Glycerophosphoglycerol + proton + Hexadecenoate (n-C16:1)  (cytosol)
   Genes: WP_000487654.1 or EC32608_RS08695

176. Lysophospholipase L1 (2-acylglycerophosphoglycerol, n-C18:0) (LPLIPAL1G180), EC 3.1.1.5
   1-Acyl-sn-glycero-3-phosphoglycerol (n-C18:0) + Water => Glycerophosphoglycerol + proton + octadecanoate (n-C18:0)  (cytosol)
   Genes: EC32608_RS08695 or WP_000487654.1

177. Lysophospholipase L1 (2-acylglycerophosphoglycerol, n-C18:1) (LPLIPAL1G181), EC 3.1.1.5
   1-Acyl-sn-glycero-3-phosphoglycerol (n-C18:1) + Water => Glycerophosphoglycerol + proton + octadecenoate (n-C18:1)  (cytosol)
   Genes: EC32608_RS08695 or WP_000487654.1

178. Lysophospholipase L2 (2-acylglycerophosphotidate, n-C12:0) (LPLIPAL2A120), EC 3.1.1.5
   2-dodecanoyl-sn-glycerol 3-phosphate + Water => laurate + Glycerol 3-phosphate + 2 proton  (cytosol)
   Genes: EC32608_RS08695 or WP_000487654.1

179. Lysophospholipase L2 (2-acylglycerophosphotidate, n-C14:0) (LPLIPAL2A140), EC 3.1.1.5
   2-tetradecanoyl-sn-glycerol 3-phosphate + Water => Glycerol 3-phosphate + 2 proton + tetradecanoate (n-C14:0)  (cytosol)
   Genes: EC32608_RS08695 or WP_000487654.1

180. Lysophospholipase L2 (2-acylglycerophosphotidate, n-C14:1) (LPLIPAL2A141), EC 3.1.1.5
   2-tetradec-7-enoyl-sn-glycerol 3-phosphate + Water => Glycerol 3-phosphate + 2 proton + tetradecenoate (n-C14:1)  (cytosol)
   Genes: WP_000487654.1 or EC32608_RS08695

181. Lysophospholipase L2 (2-acylglycerophosphotidate, n-C16:0) (LPLIPAL2A160), EC 3.1.1.5
   2-hexadecanoyl-sn-glycerol 3-phosphate + Water => Glycerol 3-phosphate + 2 proton + Hexadecanoate (n-C16:0)  (cytosol)
   Genes: EC32608_RS08695 or WP_000487654.1

182. Lysophospholipase L2 (2-acylglycerophosphotidate, n-C16:1) (LPLIPAL2A161), EC 3.1.1.5
   2-hexadec-9-enoyl-sn-glycerol 3-phosphate + Water => Glycerol 3-phosphate + 2 proton + Hexadecenoate (n-C16:1)  (cytosol)
   Genes: WP_000487654.1 or EC32608_RS08695

183. Lysophospholipase L2 (2-acylglycerophosphotidate, n-C18:0) (LPLIPAL2A180), EC 3.1.1.5
   2-octadecanoyl-sn-glycerol 3-phosphate + Water => Glycerol 3-phosphate + 2 proton + octadecanoate (n-C18:0)  (cytosol)
   Genes: EC32608_RS08695 or WP_000487654.1

184. Lysophospholipase L2 (2-acylglycerophosphotidate, n-C18:1) (LPLIPAL2A181), EC 3.1.1.5
   2-octadec-11-enoyl-sn-glycerol 3-phosphate + Water => Glycerol 3-phosphate + 2 proton + octadecenoate (n-C18:1)  (cytosol)
   Genes: WP_000487654.1 or EC32608_RS08695

185. Lysophospholipase L2 (2-acylglycerophosphoethanolamine, n-C12:0) (LPLIPAL2E120), EC 3.1.1.5
   2-Acyl-sn-glycero-3-phosphoethanolamine (n-C12:0) + Water => laurate + sn-Glycero-3-phosphoethanolamine + proton  (cytosol)
   Genes: EC32608_RS08695 or WP_000487654.1

186. Lysophospholipase L2 (2-acylglycerophosphoethanolamine, n-C14:0) (LPLIPAL2E140), EC 3.1.1.5
   2-Acyl-sn-glycero-3-phosphoethanolamine (n-C14:0) + Water => sn-Glycero-3-phosphoethanolamine + proton + tetradecanoate (n-C14:0)  (cytosol)
   Genes: WP_000487654.1 or EC32608_RS08695

187. Lysophospholipase L2 (2-acylglycerophosphoethanolamine, n-C14:1) (LPLIPAL2E141), EC 3.1.1.5
   2-Acyl-sn-glycero-3-phosphoethanolamine (n-C14:1) + Water => sn-Glycero-3-phosphoethanolamine + proton + tetradecenoate (n-C14:1)  (cytosol)
   Genes: EC32608_RS08695 or WP_000487654.1

188. Lysophospholipase L2 (2-acylglycerophosphoethanolamine, n-C16:0) (LPLIPAL2E160), EC 3.1.1.5
   2-Acyl-sn-glycero-3-phosphoethanolamine (n-C16:0) + Water => sn-Glycero-3-phosphoethanolamine + proton + Hexadecanoate (n-C16:0)  (cytosol)
   Genes: EC32608_RS08695 or WP_000487654.1

189. Lysophospholipase L2 (2-acylglycerophosphoethanolamine, n-C16:1) (LPLIPAL2E161), EC 3.1.1.5
   2-Acyl-sn-glycero-3-phosphoethanolamine (n-C16:1) + Water => sn-Glycero-3-phosphoethanolamine + proton + Hexadecenoate (n-C16:1)  (cytosol)
   Genes: WP_000487654.1 or EC32608_RS08695

190. Lysophospholipase L2 (2-acylglycerophosphoethanolamine, n-C18:0) (LPLIPAL2E180), EC 3.1.1.5
   2-Acyl-sn-glycero-3-phosphoethanolamine (n-C18:0) + Water => sn-Glycero-3-phosphoethanolamine + proton + octadecanoate (n-C18:0)  (cytosol)
   Genes: EC32608_RS08695 or WP_000487654.1

191. Lysophospholipase L2 (2-acylglycerophosphoethanolamine, n-C18:1) (LPLIPAL2E181), EC 3.1.1.5
   2-Acyl-sn-glycero-3-phosphoethanolamine (n-C18:1) + Water => sn-Glycero-3-phosphoethanolamine + proton + octadecenoate (n-C18:1)  (cytosol)
   Genes: WP_000487654.1 or EC32608_RS08695

192. Lysophospholipase L2 (2-acylglycerophosphoglycerol, n-C12:0) (LPLIPAL2G120), EC 3.1.1.5
   2-Acyl-sn-glycero-3-phosphoglycerol (n-C12:0) + Water => laurate + Glycerophosphoglycerol + proton  (cytosol)
   Genes: EC32608_RS08695 or WP_000487654.1

193. Lysophospholipase L2 (2-acylglycerophosphoglycerol, n-C14:0) (LPLIPAL2G140), EC 3.1.1.5
   2-Acyl-sn-glycero-3-phosphoglycerol (n-C14:0) + Water => Glycerophosphoglycerol + proton + tetradecanoate (n-C14:0)  (cytosol)
   Genes: EC32608_RS08695 or WP_000487654.1

194. Lysophospholipase L2 (2-acylglycerophosphoglycerol, n-C14:1) (LPLIPAL2G141), EC 3.1.1.5
   2-Acyl-sn-glycero-3-phosphoglycerol (n-C14:1) + Water => Glycerophosphoglycerol + proton + tetradecenoate (n-C14:1)  (cytosol)
   Genes: WP_000487654.1 or EC32608_RS08695

195. Lysophospholipase L2 (2-acylglycerophosphoglycerol, n-C16:0) (LPLIPAL2G160), EC 3.1.1.5
   2-Acyl-sn-glycero-3-phosphoglycerol (n-C16:0) + Water => Glycerophosphoglycerol + proton + Hexadecanoate (n-C16:0)  (cytosol)
   Genes: WP_000487654.1 or EC32608_RS08695

196. Lysophospholipase L2 (2-acylglycerophosphoglycerol, n-C16:1) (LPLIPAL2G161), EC 3.1.1.5
   2-Acyl-sn-glycero-3-phosphoglycerol (n-C16:1) + Water => Glycerophosphoglycerol + proton + Hexadecenoate (n-C16:1)  (cytosol)
   Genes: WP_000487654.1 or EC32608_RS08695

197. Lysophospholipase L2 (2-acylglycerophosphoglycerol, n-C18:0) (LPLIPAL2G180), EC 3.1.1.5
   2-Acyl-sn-glycero-3-phosphoglycerol (n-C18:0) + Water => Glycerophosphoglycerol + proton + octadecanoate (n-C18:0)  (cytosol)
   Genes: WP_000487654.1 or EC32608_RS08695

198. Lysophospholipase L2 (2-acylglycerophosphoglycerol, n-C18:1) (LPLIPAL2G181), EC 3.1.1.5
   2-Acyl-sn-glycero-3-phosphoglycerol (n-C18:1) + Water => Glycerophosphoglycerol + proton + octadecenoate (n-C18:1)  (cytosol)
   Genes: EC32608_RS08695 or WP_000487654.1

199. Serine-phosphoethanolamine ethanolaminephosphohydrolase (SERPEAPH)
   Water + Serine phosphoethanolamine <=> O-phosphonatoethanaminium(1-) + proton + L-serine  (cytosol)
   Genes: EC32608_RS12615

200. Phosphoethanolamine Cytidyltransferase (PETHCT), EC 2.7.7.14
   CTP + O-phosphonatoethanaminium(1-) + proton => CDP-ethanolamine(1-) + Diphosphate  (cytosol)
   Genes: EC32608_RS02325

201. Alkyl Acylglycerol Phosphoethanolamine Transferase (AGLPET)
   1-alkyl 2-acylglycerol + CDP-ethanolamine(1-) + proton => 1-alkyl 2-acylglycerol 3-phosphoethanolamine + CMP + Water  (cytosol)
   Genes: EC32608_RS05080 or WP_000964126.1

202. S-Adenosyl-L-Methionine:Ethanolamine-Phosphate N-Methyltransferase (r0480), EC 2.1.1.103
   S-Adenosyl-L-methionine + O-phosphonatoethanaminium(1-) <=> N-methylethanolaminium phosphate(1-) + S-Adenosyl-L-homocysteine + proton  (cytosol)
   Genes: WP_000139031.1

203. CTP:N-methylethanolamine-phosphate cytidylyltransferase (MEAPCT)
   N-methylethanolaminium phosphate(1-) + CTP + proton <=> CDP-N-methylethanolamine + Diphosphate  (cytosol)
   Genes: EC32608_RS14700 or WP_000246138.1